KBase model GCF_000317675.1: Pentose phosphate pathway
Organism: Cyanobacterium aponinum PCC 10605
13 reactions and 13 genes.
The model file names no subsystems; reactions are grouped by the subsystem or pathway that their identifiers have in BiGG, VMH, KEGG or MetaCyc, so a group may be only a fragment of its pathway.

1. 2-dehydro-3-deoxy-D-gluconate-6-phosphate D-glyceraldehyde-3-phosphate-lyase, EC 4.1.2.-, 4.1.2.14
   2-Keto-3-deoxy-6-phosphogluconate ⇌ Pyruvate + Glyceraldehyde3-phosphate  (cytosol)
   Genes: CYAN10605_RS02855
   KEGG R05605

2. sedoheptulose-7-phosphate:D-glyceraldehyde-3-phosphate glyceronetransferase, EC 2.2.1.2
   Glyceraldehyde3-phosphate + Sedoheptulose7-phosphate ⇌ D-fructose-6-phosphate + D-Erythrose4-phosphate  (cytosol)
   Genes: CYAN10605_RS12330
   KEGG R08575

3. 2-deoxy-D-ribose-5-phosphate acetaldehyde-lyase (D-glyceraldehyde-3-phosphate-forming), EC 4.1.2.4
   deoxyribose-5-phosphate ⇌ Acetaldehyde + Glyceraldehyde3-phosphate  (cytosol)
   Genes: CYAN10605_RS09760
   KEGG R01066

4. Sedoheptulose-7-phosphate:D-glyceraldehyde-3-phosphate glycolaldehyde transferase, EC 2.2.1.1
   Glyceraldehyde3-phosphate + Sedoheptulose7-phosphate ⇌ ribose-5-phosphate + D-Xylulose5-phosphate  (cytosol)
   Genes: CYAN10605_RS01240
   KEGG R01641

5. D-ribose-5-phosphate aldose-ketose-isomerase, EC 5.3.1.6
   ribose-5-phosphate ⇌ D-Ribulose5-phosphate  (cytosol)
   Genes: CYAN10605_RS14235
   KEGG R01056

6. D-Ribulose-5-phosphate 3-epimerase, EC 5.1.3.1
   D-Ribulose5-phosphate ⇌ D-Xylulose5-phosphate  (cytosol)
   Genes: CYAN10605_RS11680
   KEGG R01529

7. D-Xylulose 5-phosphate D-glyceraldehyde-3-phosphate-lyase (adding phosphate; acetyl-phosphate-forming), EC 4.1.2.22, 4.1.2.9
   Phosphate + D-Xylulose5-phosphate → H2O + Glyceraldehyde3-phosphate + Acetylphosphate  (cytosol)
   Genes: CYAN10605_RS04225
   KEGG R01621

8. ATP:D-ribose 5-phosphotransferase, EC 2.7.1.15
   ATP + D-Ribose ⇌ ADP + H+ + ribose-5-phosphate  (cytosol)
   Genes: CYAN10605_RS04330
   KEGG R01051

9. ATP:D-ribose-5-phosphate diphosphotransferase, EC 2.7.6.1
   ATP + ribose-5-phosphate ⇌ AMP + H+ + PRPP  (cytosol)
   Genes: CYAN10605_RS11360 and CYAN10605_RS00095
   KEGG R01049

10. Deoxyribokinase, EC 2.7.1.15
   ADP + H+ + deoxyribose-5-phosphate ⇌ ATP + Thyminose  (cytosol)
   Genes: CYAN10605_RS04330
   KEGG R02750

11. beta-D-Glucose-6-phosphate:NADP+ 1-oxoreductase, EC 1.1.1.49
   NADP + beta-D-Glucose 6-phosphate ⇌ NADPH + H+ + 6-phospho-D-glucono-1-5-lactone  (cytosol)
   Genes: CYAN10605_RS03995
   KEGG R02736

12. 6-Phospho-D-glucono-1,5-lactone lactonohydrolase, EC 3.1.1.31
   H2O + 6-phospho-D-glucono-1-5-lactone → H+ + 6-Phospho-D-gluconate  (cytosol)
   Genes: CYAN10605_RS02015
   KEGG R02035

13. 6-Phospho-D-gluconate:NADP+ 2-oxidoreductase (decarboxylating), EC 1.1.1.351, 1.1.1.44
   NADP + 6-Phospho-D-gluconate → NADPH + CO2 + D-Ribulose5-phosphate  (cytosol)
   Genes: CYAN10605_RS03195
   KEGG R01528

Genes: CYAN10605_RS02855, CYAN10605_RS14235, CYAN10605_RS04330, CYAN10605_RS11680, CYAN10605_RS02015, CYAN10605_RS12330, CYAN10605_RS09760, CYAN10605_RS11360, CYAN10605_RS00095, CYAN10605_RS03195, CYAN10605_RS04225, CYAN10605_RS01240, CYAN10605_RS03995